A KEGG organism pathway
Organism: Klebsiella pneumoniae subsp. pneumoniae KPNIH29 (Prokaryotes > Bacteria > Enterobacteria > Klebsiella)
Projected from a reference pathway through KEGG orthologs, so not all of it need apply to this organism.
Only part of this genome's gene assignments is listed here.

Genes:
  dnaK (KPNIH29_03920): molecular chaperone DnaK [K04043]
  groEL (KPNIH29_02030): molecular chaperone GroEL [K04077; EC 5.6.1.7]
  KPNIH29_16110: transporter [K07232; EC 4.3.2.7]

The pathway described above: Integrated stress response (ISR) signaling pathway - Klebsiella pneumoniae subsp. pneumoniae KPNIH29
KEGG pathway kpv04156
Class: Cellular Processes > Cell growth and death
